Reactions with no subsystem in an organism or community that the file does not name
Subsystem of lane121s003954_shovill (franciscozorrilla/soil_auxo), a genome-scale metabolic model of an organism or community that the file does not name. It holds 3 reactions and 1 gene.

- L-Cysteine + H+ + Nicotinamide adenine dinucleotide phosphate - reduced => L-Alanine + Hydrogen sulfide + Nicotinamide adenine dinucleotide phosphate in the cytosol. Cysteine lyase (nadph), encoded by contig00028_3.
- 0.000223 10-Formyltetrahydrofolate + 0.513689 L-Alanine + 0.000223 S-Adenosyl-L-methionine + 0.295792 L-Arginine + 0.241055 L-Asparagine + 0.241055 L-Aspartate + 54.1248 ATP + 0.005205 Calcium + 0.005205 Chloride + 0.000576 Coenzyme A + 0.0001 Co2+ + 0.133508 CTP + 0.000709 Copper + 0.09158 L-Cysteine + 0.026166 DATP + 0.027017 DCTP + 0.027017 DGTP + 0.026166 DTTP + 0.000223 Flavin adenine dinucleotide oxidized + 0.006715 Fe2+ + 0.007808 Iron (Fe3+) + 0.26316 L-Glutamine + 0.26316 L-Glutamate + 0.612638 Glycine + 0.215096 GTP + 48.6015 H2O + 0.094738 L-Histidine + 0.290529 L-Isoleucine + 0.195193 Potassium + 0.450531 L-Leucine + 0.343161 L-Lysine + 0.153686 L-Methionine + 0.008675 Magnesium + 0.000223 5,10-Methylenetetrahydrofolate + 0.000691 Manganese + 0.0001 Menaquinol 8 + 0.001831 Nicotinamide adenine dinucleotide + 0.000447 Nicotinamide adenine dinucleotide phosphate + 0.185265 L-Phenylalanine + 0.221055 L-Proline + 0.000223 Pyridoxal 5'-phosphate + 0.000223 Riboflavin C17H20N4O6 + 0.215792 L-Serine + 0.004338 Sulfate + 0.000223 5,6,7,8-Tetrahydrofolate + 0.000223 Thiamine diphosphate + 0.253687 L-Threonine + 0.056843 L-Tryptophan + 0.137896 L-Tyrosine + 0.1 Undecaprenyl-diphospho-N-acetylmuramoyl-(N-acetylglucosamine)-L-ala-D-glu-meso-2,6-diaminopimeloyl-D-ala-D-ala + 0.144104 UTP + 0.423162 L-Valine + 0.000341 Zinc => 53.95 ADP + 53.95 H+ + 53.9457 Phosphate + 0.773903 Diphosphate in the cytosol. Biomass reaction, no gene assigned.
- 1,4-Dihydroxy-2-naphthoate + Nicotinamide adenine dinucleotide + All-trans-Octaprenyl diphosphate => 2-Demethylmenaquinone 8 + CO2 + Nicotinamide adenine dinucleotide - reduced + Diphosphate in the cytosol. 1 4 dihydroxy 2 naphthoate octaprenyltransferase, no gene assigned.